A KEGG organism pathway
Organism: Treponema peruense (Prokaryotes > Bacteria > Spirochaetota > Treponema)
Genes are placed on KEGG's reference pathway by orthology. The organism may not use every step.

## Reaction sequence 1
(1) Acetyl-[acyl-carrier protein] + Malonyl-[acyl-carrier protein] => Acetoacetyl-[acp]. Acetyl-[acyl-carrier protein] + Malonyl-[acyl-carrier protein] <=> Acetoacetyl-[acp] + CO2 + Acyl-carrier protein (R04355, EC 2.3.1.179). Catalysed by 3-oxoacyl-[acyl-carrier-protein] synthase II: fabF (IWA51_04450), fabF (IWA51_09185).
(2) Acetoacetyl-[acp] => (3R)-3-Hydroxybutanoyl-[acyl-carrier protein]. (3R)-3-Hydroxybutanoyl-[acyl-carrier protein] + NADP+ <=> Acetoacetyl-[acp] + NADPH + H+ (R04533, EC 1.1.1.100). Catalysed by 3-oxoacyl-[acyl-carrier protein] reductase: IWA51_04905, IWA51_05950, fabG (IWA51_09190), IWA51_11235.
(3) (3R)-3-Hydroxybutanoyl-[acyl-carrier protein] => But-2-enoyl-[acyl-carrier protein]. (3R)-3-Hydroxybutanoyl-[acyl-carrier protein] <=> But-2-enoyl-[acyl-carrier protein] + H2O (R04428, EC 4.2.1.59). Catalysed by 3-hydroxyacyl-[acyl-carrier-protein] dehydratase: fabZ (IWA51_09180).
(4) But-2-enoyl-[acyl-carrier protein] => Butyryl-[acp]. Butyryl-[acp] + NAD+ <=> But-2-enoyl-[acyl-carrier protein] + NADH + H+ (R04429, EC 1.3.1.9). Catalysed by enoyl-[acyl-carrier protein] reductase / trans-2-enoyl-CoA reductase (NAD+): IWA51_12260.
(5) Butyryl-[acp] + Malonyl-[acyl-carrier protein] => 3-Oxohexanoyl-[acp]. Butyryl-[acp] + Malonyl-[acyl-carrier protein] <=> 3-Oxohexanoyl-[acp] + CO2 + Acyl-carrier protein (R04952, EC 2.3.1.179). Catalysed by 3-oxoacyl-[acyl-carrier-protein] synthase II: fabF.
(6) 3-Oxohexanoyl-[acp] => (3R)-3-Hydroxyhexanoyl-[acyl-carrier protein]. (3R)-3-Hydroxyhexanoyl-[acyl-carrier protein] + NADP+ <=> 3-Oxohexanoyl-[acp] + NADPH + H+ (R04953, EC 1.1.1.100). Catalysed by 3-oxoacyl-[acyl-carrier protein] reductase: IWA51_04905, IWA51_05950, fabG, IWA51_11235.
(7) (3R)-3-Hydroxyhexanoyl-[acyl-carrier protein] => trans-Hex-2-enoyl-[acp]. (3R)-3-Hydroxyhexanoyl-[acyl-carrier protein] <=> trans-Hex-2-enoyl-[acp] + H2O (R04954, EC 4.2.1.59). Catalysed by 3-hydroxyacyl-[acyl-carrier-protein] dehydratase: fabZ.
(8) trans-Hex-2-enoyl-[acp] => Hexanoyl-[acp]. Hexanoyl-[acp] + NAD+ <=> trans-Hex-2-enoyl-[acp] + NADH + H+ (R04955, EC 1.3.1.9). Catalysed by enoyl-[acyl-carrier protein] reductase / trans-2-enoyl-CoA reductase (NAD+): IWA51_12260.
(9) Hexanoyl-[acp] + Malonyl-[acyl-carrier protein] => 3-Oxooctanoyl-[acp]. Hexanoyl-[acp] + Malonyl-[acyl-carrier protein] <=> 3-Oxooctanoyl-[acp] + CO2 + Acyl-carrier protein (R04957, EC 2.3.1.179). Catalysed by 3-oxoacyl-[acyl-carrier-protein] synthase II: fabF.
(10) 3-Oxooctanoyl-[acp] => (3R)-3-Hydroxyoctanoyl-[acyl-carrier protein]. (3R)-3-Hydroxyoctanoyl-[acyl-carrier protein] + NADP+ <=> 3-Oxooctanoyl-[acp] + NADPH + H+ (R04536, EC 1.1.1.100). Catalysed by 3-oxoacyl-[acyl-carrier protein] reductase: IWA51_04905, IWA51_05950, fabG, IWA51_11235.
(11) (3R)-3-Hydroxyoctanoyl-[acyl-carrier protein] => trans-Oct-2-enoyl-[acp]. (3R)-3-Hydroxyoctanoyl-[acyl-carrier protein] <=> trans-Oct-2-enoyl-[acp] + H2O (R04537, EC 4.2.1.59). Catalysed by 3-hydroxyacyl-[acyl-carrier-protein] dehydratase: fabZ.
(12) trans-Oct-2-enoyl-[acp] => Octanoyl-[acp]. Octanoyl-[acp] + NAD+ <=> trans-Oct-2-enoyl-[acp] + NADH + H+ (R04958, EC 1.3.1.9). Catalysed by enoyl-[acyl-carrier protein] reductase / trans-2-enoyl-CoA reductase (NAD+): IWA51_12260.
(13) Octanoyl-[acp] + Malonyl-[acyl-carrier protein] => 3-Oxodecanoyl-[acp]. Octanoyl-[acp] + Malonyl-[acyl-carrier protein] <=> 3-Oxodecanoyl-[acp] + CO2 + Acyl-carrier protein (R04960, EC 2.3.1.179). Catalysed by 3-oxoacyl-[acyl-carrier-protein] synthase II: fabF.
(14) 3-Oxodecanoyl-[acp] => (3R)-3-Hydroxydecanoyl-[acyl-carrier protein]. (3R)-3-Hydroxydecanoyl-[acyl-carrier protein] + NADP+ <=> 3-Oxodecanoyl-[acp] + NADPH (R04534, EC 1.1.1.100). Catalysed by 3-oxoacyl-[acyl-carrier protein] reductase: IWA51_04905, IWA51_05950, fabG, IWA51_11235.
(15) (3R)-3-Hydroxydecanoyl-[acyl-carrier protein] => trans-Dec-2-enoyl-[acp]. (3R)-3-Hydroxydecanoyl-[acyl-carrier protein] <=> trans-Dec-2-enoyl-[acp] + H2O (R04535, EC 4.2.1.59). Catalysed by 3-hydroxyacyl-[acyl-carrier-protein] dehydratase: fabZ.
(16) trans-Dec-2-enoyl-[acp] => Decanoyl-[acp]. Decanoyl-[acp] + NAD+ <=> trans-Dec-2-enoyl-[acp] + NADH + H+ (R04961, EC 1.3.1.9). Catalysed by enoyl-[acyl-carrier protein] reductase / trans-2-enoyl-CoA reductase (NAD+): IWA51_12260.
(17) Decanoyl-[acp] + Malonyl-[acyl-carrier protein] => 3-Oxododecanoyl-[acp]. Decanoyl-[acp] + Malonyl-[acyl-carrier protein] <=> 3-Oxododecanoyl-[acp] + CO2 + Acyl-carrier protein (R04963, EC 2.3.1.179). Catalysed by 3-oxoacyl-[acyl-carrier-protein] synthase II: fabF.
(18) 3-Oxododecanoyl-[acp] => (3R)-3-Hydroxydodecanoyl-[acyl-carrier protein]. (3R)-3-Hydroxydodecanoyl-[acyl-carrier protein] + NADP+ <=> 3-Oxododecanoyl-[acp] + NADPH + H+ (R04964, EC 1.1.1.100). Catalysed by 3-oxoacyl-[acyl-carrier protein] reductase: IWA51_04905, IWA51_05950, fabG, IWA51_11235.
(19) (3R)-3-Hydroxydodecanoyl-[acyl-carrier protein] => trans-Dodec-2-enoyl-[acp]. (3R)-3-Hydroxydodecanoyl-[acyl-carrier protein] <=> trans-Dodec-2-enoyl-[acp] + H2O (R04965, EC 4.2.1.59). Catalysed by 3-hydroxyacyl-[acyl-carrier-protein] dehydratase: fabZ.
(20) trans-Dodec-2-enoyl-[acp] => Dodecanoyl-[acyl-carrier protein]. Dodecanoyl-[acyl-carrier protein] + NAD+ <=> trans-Dodec-2-enoyl-[acp] + NADH + H+ (R04724, EC 1.3.1.9). Catalysed by enoyl-[acyl-carrier protein] reductase / trans-2-enoyl-CoA reductase (NAD+): IWA51_12260.
(21) Dodecanoyl-[acyl-carrier protein] + Malonyl-[acyl-carrier protein] => 3-Oxotetradecanoyl-[acp]. Dodecanoyl-[acyl-carrier protein] + Malonyl-[acyl-carrier protein] <=> 3-Oxotetradecanoyl-[acp] + CO2 + Acyl-carrier protein (R04726, EC 2.3.1.179). Catalysed by 3-oxoacyl-[acyl-carrier-protein] synthase II: fabF.
(22) 3-Oxotetradecanoyl-[acp] => (3R)-3-Hydroxytetradecanoyl-[acyl-carrier protein]. (3R)-3-Hydroxytetradecanoyl-[acyl-carrier protein] + NADP+ <=> 3-Oxotetradecanoyl-[acp] + NADPH + H+ (R04566, EC 1.1.1.100). Catalysed by 3-oxoacyl-[acyl-carrier protein] reductase: IWA51_04905, IWA51_05950, fabG, IWA51_11235.
(23) (3R)-3-Hydroxytetradecanoyl-[acyl-carrier protein] => trans-Tetradec-2-enoyl-[acp]. (3R)-3-Hydroxytetradecanoyl-[acyl-carrier protein] <=> trans-Tetradec-2-enoyl-[acp] + H2O (R04568, EC 4.2.1.59). Catalysed by 3-hydroxyacyl-[acyl-carrier-protein] dehydratase: fabZ.
(24) trans-Tetradec-2-enoyl-[acp] => Tetradecanoyl-[acp]. Tetradecanoyl-[acp] + NAD+ <=> trans-Tetradec-2-enoyl-[acp] + NADH + H+ (R04966, EC 1.3.1.9). Catalysed by enoyl-[acyl-carrier protein] reductase / trans-2-enoyl-CoA reductase (NAD+): IWA51_12260.
(25) Tetradecanoyl-[acp] + Malonyl-[acyl-carrier protein] => 3-Oxohexadecanoyl-[acp]. Tetradecanoyl-[acp] + Malonyl-[acyl-carrier protein] <=> 3-Oxohexadecanoyl-[acp] + CO2 + Acyl-carrier protein (R04968, EC 2.3.1.179). Catalysed by 3-oxoacyl-[acyl-carrier-protein] synthase II: fabF.
(26) 3-Oxohexadecanoyl-[acp] => (3R)-3-Hydroxypalmitoyl-[acyl-carrier protein]. (3R)-3-Hydroxypalmitoyl-[acyl-carrier protein] + NADP+ <=> 3-Oxohexadecanoyl-[acp] + NADPH + H+ (R04543, EC 1.1.1.100). Catalysed by 3-oxoacyl-[acyl-carrier protein] reductase: IWA51_04905, IWA51_05950, fabG, IWA51_11235.
(27) (3R)-3-Hydroxypalmitoyl-[acyl-carrier protein] => trans-Hexadec-2-enoyl-[acp]. (3R)-3-Hydroxypalmitoyl-[acyl-carrier protein] <=> trans-Hexadec-2-enoyl-[acp] + H2O (R04544, EC 4.2.1.59). Catalysed by 3-hydroxyacyl-[acyl-carrier-protein] dehydratase: fabZ.
(28) trans-Hexadec-2-enoyl-[acp] => Hexadecanoyl-[acp]. Hexadecanoyl-[acp] + NAD+ <=> trans-Hexadec-2-enoyl-[acp] + NADH + H+ (R04969, EC 1.3.1.9). Catalysed by enoyl-[acyl-carrier protein] reductase / trans-2-enoyl-CoA reductase (NAD+): IWA51_12260.

## Further reactions
Malonyl-CoA => Malonyl-[acyl-carrier protein]. Malonyl-CoA + Acyl-carrier protein <=> CoA + Malonyl-[acyl-carrier protein] (R01626, EC 2.3.1.39). Catalysed by [acyl-carrier-protein] S-malonyltransferase: IWA51_09195.
Hexadecanoic acid => Palmitoyl-CoA. ATP + Hexadecanoic acid + CoA <=> AMP + Palmitoyl-CoA + Diphosphate (R01280, EC 6.2.1.3). Catalysed by long-chain-fatty-acid---CoA ligase: IWA51_06130, IWA51_11020, IWA51_11170.
Hexadecanoyl-[acp] => 3-Oxostearoyl-[acp]. Hexadecanoyl-[acp] + Malonyl-[acyl-carrier protein] <=> 3-Oxostearoyl-[acp] + Acyl-carrier protein + CO2 (R07762, EC 2.3.1.179). Catalysed by 3-oxoacyl-[acyl-carrier-protein] synthase II: fabF.
3-Oxostearoyl-[acp] => (3R)-3-Hydroxyoctadecanoyl-[acyl-carrier protein]. 3-Oxostearoyl-[acp] + NADPH + H+ <=> (3R)-3-Hydroxyoctadecanoyl-[acyl-carrier protein] + NADP+ (R07763, EC 1.1.1.100). Catalysed by 3-oxoacyl-[acyl-carrier protein] reductase: IWA51_04905, IWA51_05950, fabG, IWA51_11235.
(3R)-3-Hydroxyoctadecanoyl-[acyl-carrier protein] => (2E)-Octadecenoyl-[acp]. (3R)-3-Hydroxyoctadecanoyl-[acyl-carrier protein] <=> (2E)-Octadecenoyl-[acp] + H2O (R07764, EC 2.3.1.-, 4.2.1.-). Catalysed by 3-hydroxyacyl-[acyl-carrier-protein] dehydratase: fabZ.

This pathway is Fatty acid metabolism - Treponema peruense.
KEGG pathway tper01212
Class: Pathway map

## Modules complete in this genome
beta-Oxidation, acyl-CoA synthesis (M00086)
Fatty acid biosynthesis, elongation (M00083)
